One subsystem of AGORA2 Bifidobacterium animalis lactis DSM 10140, a genome-scale metabolic model of Bifidobacterium animalis lactis DSM 10140, version 2.01: 10 reactions and 13 genes.

1. acetylglutamate kinase, EC 2.7.2.8
   N-acetyl-L-glutamate(2-) + ATP -> N-acetyl-L-gamma-glutamyl phosphate(3-) + ADP  (cytosol)
   Genes: 555970.3.729_19_1.peg or 555970.3.871.peg

2. N-acetylornithine carbamoyltransferase, EC 2.1.3.9
   N(2)-acetyl-L-ornithine + Carbamoyl phosphate -> N-Acetyl-L-citrulline + phosphate  (cytosol)
   Genes: 555970.12.peg.744

3. acetylornithine transaminase, EC 2.6.1.11
   N(2)-acetyl-L-ornithine + 2-Oxoglutarate <-> 2-acetamido-5-oxopentanoate + L-glutamate  (cytosol)
   Genes: 555970.3.728_7.peg

4. glutamate 5-kinase, EC 2.7.2.11
   ATP + L-glutamate -> ADP + L-Glutamate 5-phosphate  (cytosol)
   Genes: 555970.3.311.peg

5. Glutamate-5-semialdehyde dehydrogenase, reversible, EC 1.2.1.41
   L-Glutamate 5-phosphate + H+ + NADPH <-> L-Glutamate 5-semialdehyde + NADP+ + phosphate  (cytosol)
   Genes: 555970.12.peg.760

6. L-Erythro-4-Hydroxyglutamate:2-Oxoglutarate Aminotransferase, EC 2.6.1.1
   2-Oxoglutarate + erythro-4-hydroxy-L-glutamate(1-) -> 4-hydroxy-2-oxoglutarate(2-) + L-glutamate  (cytosol)
   Genes: 555970.12.peg.269 or 555970.12.peg.322 or 555970.12.peg.1289 or 555970.12.peg.854 or 555970.12.peg.856

7. methylthioadenosine nucleosidase, EC 3.2.2.16
   5-Methylthioadenosine + H2O -> 5-Methylthio-D-ribose + Adenine  (cytosol)
   Genes: 555970.12.peg.360 and 555970.12.peg.360

8. L-ProlineNADP+ 5-oxidoreductase, EC 1.5.1.2
   NADP+ + L-proline <-> 1-Pyrroline-5-carboxylate + 2 H+ + NADPH  (cytosol)
   Genes: 555970.12.peg.1069

9. L-ProlineNAD+ 5-Oxidoreductase, EC 1.5.1.2, 1.5.99.8
   NAD+ + L-proline -> 1-Pyrroline-5-carboxylate + 2 H+ + NADH  (cytosol)
   Genes: 555970.12.peg.1069

10. urease, EC 3.5.1.5
   H2O + 2 H+ + Urea -> CO2 + 2 Ammonium  (cytosol)

Subsystem: Arginine and proline metabolism